Carbon metabolism - Paraneptunicella aestuarii
KEGG pathway paew01200
Organism: Paraneptunicella aestuarii (Prokaryotes > Bacteria > other Gammaproteobacteria > Paraneptunicella)
Derived from the reference map by orthology, which does not show that the pathway is active here.
Class: Pathway map

Carbon metabolism is the most basic aspect of life. This map presents an overall view of central carbon metabolism, where the number of carbons is shown for each compound denoted by a circle, excluding a cofactor (CoA, CoM, THF, or THMPT) that is replaced by an asterisk. The map contains carbon utilization pathways of glycolysis (map00010), pentose phosphate pathway (map00030), and citrate cycle (map00020), and six known carbon fixation pathways (map00710 and map00720) as well as some pathways of methane metabolism (map00680). The six carbon fixation pathways are: (1) reductive pentose phosphate cycle (Calvin cycle) in plants and cyanobacteria that perform oxygenic photosynthesis, (2) reductive citrate cycle in photosynthetic green sulfur bacteria and some chemolithoautotrophs, (3) 3-hydroxypropionate bi-cycle in photosynthetic green nonsulfur bacteria, two variants of 4-hydroxybutyrate pathways in Crenarchaeota called (4) hydroxypropionate-hydroxybutyrate cycle and (5) dicarboxylate-hydroxybutyrate cycle, and (6) reductive acetyl-CoA pathway in methanogenic bacteria.

Pentose phosphate pathway (Pentose phosphate cycle) (module M00004, complete in this genome)
1) beta-D-Glucose 6-phosphate => D-Glucono-1,5-lactone 6-phosphate. beta-D-Glucose 6-phosphate + NADP+ <=> D-Glucono-1,5-lactone 6-phosphate + NADPH + H+ (R02736, EC 1.1.1.363, 1.1.1.49). Catalysed by glucose-6-phosphate 1-dehydrogenase: zwf (KIH87_08830). Alternatively: beta-D-Glucose 6-phosphate + NAD+ <=> D-Glucono-1,5-lactone 6-phosphate + NADH + H+ (R10907, EC 1.1.1.363). Catalysed by glucose-6-phosphate 1-dehydrogenase: zwf.
2) D-Glucono-1,5-lactone 6-phosphate => 6-Phospho-D-gluconate. D-Glucono-1,5-lactone 6-phosphate + H2O <=> 6-Phospho-D-gluconate (R02035, EC 3.1.1.31). Catalysed by 6-phosphogluconolactonase: pgl (KIH87_08835).
3) 6-Phospho-D-gluconate => D-Ribulose 5-phosphate. 6-Phospho-D-gluconate + NADP+ <=> D-Ribulose 5-phosphate + CO2 + NADPH + H+ (R01528, EC 1.1.1.44). Catalysed by 6-phosphogluconate dehydrogenase: gndA (KIH87_08880). Alternatively: 6-Phospho-D-gluconate + NAD+ <=> D-Ribulose 5-phosphate + CO2 + NADH + H+ (R10221, EC 1.1.1.343). Catalysed by 6-phosphogluconate dehydrogenase: gndA.
4) D-Ribulose 5-phosphate <=> D-Xylulose 5-phosphate (R01529, EC 5.1.3.1). Catalysed by ribulose-phosphate 3-epimerase: rpe (KIH87_18060).
5) From the product of step 3: D-Ribulose 5-phosphate <=> D-Ribose 5-phosphate. D-Ribose 5-phosphate <=> D-Ribulose 5-phosphate (R01056, EC 5.3.1.6). Catalysed by ribose 5-phosphate isomerase A: rpiA (KIH87_05675).
6) D-Ribose 5-phosphate + D-Xylulose 5-phosphate <=> Sedoheptulose 7-phosphate + D-Glyceraldehyde 3-phosphate. Sedoheptulose 7-phosphate + D-Glyceraldehyde 3-phosphate <=> D-Ribose 5-phosphate + D-Xylulose 5-phosphate (R01641, EC 2.2.1.1). Catalysed by transketolase: KIH87_03960, KIH87_03965, tkt (KIH87_05570).
7) Sedoheptulose 7-phosphate + D-Glyceraldehyde 3-phosphate <=> D-Erythrose 4-phosphate + D-Fructose 6-phosphate (R08575, EC 2.2.1.2). Catalysed by transaldolase: tal (KIH87_05315).
8) D-Erythrose 4-phosphate + D-Xylulose 5-phosphate <=> D-Fructose 6-phosphate + D-Glyceraldehyde 3-phosphate. D-Fructose 6-phosphate + D-Glyceraldehyde 3-phosphate <=> D-Erythrose 4-phosphate + D-Xylulose 5-phosphate (R01067, EC 2.2.1.1). Catalysed by transketolase: KIH87_03960, KIH87_03965, tkt.
9) D-Fructose 6-phosphate <=> alpha-D-Glucose 6-phosphate. alpha-D-Glucose 6-phosphate <=> D-Fructose 6-phosphate (R13199, EC 5.3.1.9). Catalysed by glucose-6-phosphate isomerase: pgi (KIH87_05310).
10) alpha-D-Glucose 6-phosphate <=> beta-D-Glucose 6-phosphate (R02739, EC 5.3.1.9). Catalysed by glucose-6-phosphate isomerase: pgi.

Glycolysis (Embden-Meyerhof pathway), glucose => pyruvate (module M00001, complete in this genome)
1) alpha-D-Glucose => alpha-D-Glucose 6-phosphate. ATP + alpha-D-Glucose <=> ADP + alpha-D-Glucose 6-phosphate (R01786, EC 2.7.1.2). Catalysed by glucokinase: KIH87_08845. Alternatively: Polyphosphate + alpha-D-Glucose <=> Polyphosphate + alpha-D-Glucose 6-phosphate (R02189, EC 2.7.1.63). Catalysed by polyphosphate glucokinase: KIH87_05255.
2) alpha-D-Glucose 6-phosphate <=> D-Fructose 6-phosphate. Reaction R13199 (pgi), as in step 9 of module M00004.
3) D-Fructose 6-phosphate => D-Fructose 1,6-bisphosphate. ATP + D-Fructose 6-phosphate <=> ADP + D-Fructose 1,6-bisphosphate (R00756, EC 2.7.1.11). Catalysed by 6-phosphofructokinase 1: KIH87_08115.
4) D-Fructose 1,6-bisphosphate <=> Glycerone phosphate + D-Glyceraldehyde 3-phosphate (R01068, EC 4.1.2.13). Catalysed by fructose-bisphosphate aldolase, class I: KIH87_05585.
5) Glycerone phosphate <=> D-Glyceraldehyde 3-phosphate. D-Glyceraldehyde 3-phosphate <=> Glycerone phosphate (R01015, EC 5.3.1.1). Catalysed by triosephosphate isomerase (TIM): tpiA (KIH87_05950).
6) D-Glyceraldehyde 3-phosphate <=> 3-Phospho-D-glyceroyl phosphate. D-Glyceraldehyde 3-phosphate + Orthophosphate + NAD+ <=> 3-Phospho-D-glyceroyl phosphate + NADH + H+ (R01061, EC 1.2.1.12). Catalysed by glyceraldehyde 3-phosphate dehydrogenase (phosphorylating): gap (KIH87_08860), KIH87_08895.
7) 3-Phospho-D-glyceroyl phosphate <=> 3-Phospho-D-glycerate. ATP + 3-Phospho-D-glycerate <=> ADP + 3-Phospho-D-glyceroyl phosphate (R01512, EC 2.7.2.3). Catalysed by phosphoglycerate kinase: KIH87_05580.
8) 3-Phospho-D-glycerate <=> 2-Phospho-D-glycerate. 2-Phospho-D-glycerate <=> 3-Phospho-D-glycerate (R01518, EC 5.4.2.12). Catalysed by 2,3-bisphosphoglycerate-independent phosphoglycerate mutase: gpmM (KIH87_19195).
9) 2-Phospho-D-glycerate <=> Phosphoenolpyruvate. 2-Phospho-D-glycerate <=> Phosphoenolpyruvate + H2O (R00658, EC 4.2.1.11). Catalysed by enolase 1/2/3: eno (KIH87_14850).
10) Phosphoenolpyruvate => Pyruvate. ATP + Pyruvate <=> ADP + Phosphoenolpyruvate (R00200, EC 2.7.1.40). Catalysed by pyruvate kinase: pyk (KIH87_08820).

Citrate cycle (TCA cycle, Krebs cycle) (module M00009, complete in this genome)
1) Acetyl-CoA + Oxaloacetate <=> Citrate. Citrate + CoA <=> Acetyl-CoA + H2O + Oxaloacetate (R00351, EC 2.3.3.1, 2.3.3.5). Catalysed by citrate synthase: KIH87_09575; 2-methylcitrate synthase: prpC (KIH87_10415).
2) Citrate => Isocitrate. Citrate <=> cis-Aconitate + H2O (R01325, EC 4.2.1.3). Catalysed by aconitate hydratase 2 / 2-methylisocitrate dehydratase: acnB (KIH87_05195). Then: Isocitrate <=> cis-Aconitate + H2O (R01900, EC 4.2.1.3). Catalysed by aconitate hydratase 2 / 2-methylisocitrate dehydratase: acnB. Alternatively: Citrate <=> Isocitrate (R01324, EC 4.2.1.3). Catalysed by aconitate hydratase 2 / 2-methylisocitrate dehydratase: acnB.
3) Isocitrate => 2-Oxoglutarate. Isocitrate + NADP+ <=> Oxalosuccinate + NADPH + H+ (R01899, EC 1.1.1.42). Catalysed by isocitrate dehydrogenase: KIH87_09140. Then: Oxalosuccinate <=> 2-Oxoglutarate + CO2 (R00268, EC 1.1.1.42). Catalysed by isocitrate dehydrogenase: KIH87_09140. Alternatively: Isocitrate + NADP+ <=> 2-Oxoglutarate + CO2 + NADPH + H+ (R00267, EC 1.1.1.42). Catalysed by isocitrate dehydrogenase: KIH87_09140. Alternatively: Isocitrate + NAD+ <=> 2-Oxoglutarate + CO2 + NADH + H+ (R00709, EC 1.1.1.41). Catalysed by isocitrate dehydrogenase (NAD+): KIH87_04845.
4) 2-Oxoglutarate + Enzyme N6-(lipoyl)lysine => [Dihydrolipoyllysine-residue succinyltransferase] S-succinyldihydrolipoyllysine. 2-Oxoglutarate + Thiamin diphosphate <=> 3-Carboxy-1-hydroxypropyl-ThPP + CO2 (R00621, EC 1.2.4.2). Catalysed by 2-oxoglutarate dehydrogenase E1 component: KIH87_09600. Then: 3-Carboxy-1-hydroxypropyl-ThPP + Enzyme N6-(lipoyl)lysine <=> [Dihydrolipoyllysine-residue succinyltransferase] S-succinyldihydrolipoyllysine + Thiamin diphosphate (R03316, EC 1.2.4.2). Catalysed by 2-oxoglutarate dehydrogenase E1 component: KIH87_09600. Alternatively: 2-Oxoglutarate + Enzyme N6-(lipoyl)lysine <=> [Dihydrolipoyllysine-residue succinyltransferase] S-succinyldihydrolipoyllysine + CO2 (R01700, EC 1.2.4.2). Catalysed by 2-oxoglutarate dehydrogenase E1 component: KIH87_09600.
5) [Dihydrolipoyllysine-residue succinyltransferase] S-succinyldihydrolipoyllysine => Succinyl-CoA + Enzyme N6-(dihydrolipoyl)lysine. Succinyl-CoA + Enzyme N6-(dihydrolipoyl)lysine <=> CoA + [Dihydrolipoyllysine-residue succinyltransferase] S-succinyldihydrolipoyllysine (R02570, EC 2.3.1.61). Catalysed by 2-oxoglutarate dehydrogenase E2 component (dihydrolipoamide succinyltransferase): odhB (KIH87_09605).
6) Enzyme N6-(dihydrolipoyl)lysine => Enzyme N6-(lipoyl)lysine. Enzyme N6-(dihydrolipoyl)lysine + NAD+ <=> Enzyme N6-(lipoyl)lysine + NADH + H+ (R07618, EC 1.8.1.4). Catalysed by dihydrolipoyl dehydrogenase: lpdA (KIH87_15420).
7) Succinyl-CoA <=> Succinate. ATP + Succinate + CoA <=> ADP + Orthophosphate + Succinyl-CoA (R00405, EC 6.2.1.5). Catalysed by succinyl-CoA synthetase alpha subunit: sucD (KIH87_09615); succinyl-CoA synthetase beta subunit: sucC (KIH87_09610).
8) Succinate <=> Fumarate. Quinone + Succinate <=> Hydroquinone + Fumarate (R02164, EC 1.3.5.1). Catalysed by succinate dehydrogenase flavoprotein subunit: sdhA (KIH87_09590); succinate dehydrogenase iron-sulfur subunit: KIH87_09595; succinate dehydrogenase cytochrome b subunit: sdhC (KIH87_09580); succinate dehydrogenase membrane anchor subunit: sdhD (KIH87_09585).
9) Fumarate <=> (S)-Malate. (S)-Malate <=> Fumarate + H2O (R01082, EC 4.2.1.2). Catalysed by fumarate hydratase, class I: KIH87_07695.
10) (S)-Malate <=> Oxaloacetate. (S)-Malate + NAD+ <=> Oxaloacetate + NADH + H+ (R00342, EC 1.1.1.37). Catalysed by malate dehydrogenase: mdh (KIH87_03315).

Methylcitrate cycle (module M00982, complete in this genome)
1) Oxaloacetate + Propanoyl-CoA <=> 2-Methylcitrate. 2-Methylcitrate + CoA <=> Propanoyl-CoA + Oxaloacetate + H2O (R00931, EC 2.3.3.5). Catalysed by 2-methylcitrate synthase: prpC.
2) 2-Methylcitrate => 2-Methyl-trans-aconitate. 2-Methylcitrate <=> 2-Methyl-trans-aconitate + H2O (R11263, EC 4.2.1.117). Catalysed by 2-methylcitrate dehydratase (2-methyl-trans-aconitate forming): acnD (KIH87_01335).
3) 2-Methyl-trans-aconitate <=> (Z)-But-2-ene-1,2,3-tricarboxylate (R11264, EC 5.3.3.-). Catalysed by 2-methylaconitate isomerase: prpF (KIH87_01330).
4) (Z)-But-2-ene-1,2,3-tricarboxylate <=> (2S,3R)-3-Hydroxybutane-1,2,3-tricarboxylate. (2S,3R)-3-Hydroxybutane-1,2,3-tricarboxylate <=> (Z)-But-2-ene-1,2,3-tricarboxylate + H2O (R04425, EC 4.2.1.99). Catalysed by aconitate hydratase 2 / 2-methylisocitrate dehydratase: acnB.
5) (2S,3R)-3-Hydroxybutane-1,2,3-tricarboxylate <=> Succinate. (2S,3R)-3-Hydroxybutane-1,2,3-tricarboxylate <=> Pyruvate + Succinate (R00409, EC 4.1.3.30). Catalysed by isocitrate/methylisocitrate lyase: aceA (KIH87_03185); methylisocitrate lyase: prpB (KIH87_10420).
6) Succinate <=> Fumarate. Reaction R02164 (sdhA, KIH87_09595, sdhC, sdhD), as in step 8 of module M00009.
7) Fumarate <=> (S)-Malate. Reaction R01082 (KIH87_07695), as in step 9 of module M00009.
8) (S)-Malate <=> Oxaloacetate. Reaction R00342 (mdh), as in step 10 of module M00009.

Glyoxylate cycle (module M00012, complete in this genome)
1) Acetyl-CoA + Oxaloacetate <=> Citrate. Reaction R00351 (KIH87_09575, prpC), as in step 1 of module M00009.
2) Citrate => cis-Aconitate. Reaction R01325 (acnB), as in step 2 of module M00009.
3) cis-Aconitate => Isocitrate. Reaction R01900 (acnB), as in step 2 of module M00009.
4) Isocitrate => Glyoxylate. Isocitrate <=> Succinate + Glyoxylate (R00479, EC 4.1.3.1). Catalysed by isocitrate/methylisocitrate lyase: aceA.
5) Acetyl-CoA + Glyoxylate <=> (S)-Malate. (S)-Malate + CoA <=> Acetyl-CoA + H2O + Glyoxylate (R00472, EC 2.3.3.9). Catalysed by malate synthase: KIH87_03175.
6) (S)-Malate <=> Oxaloacetate. Reaction R00342 (mdh), as in step 10 of module M00009.

Entner-Doudoroff pathway, glucose-6P => glyceraldehyde-3P + pyruvate (module M00008, complete in this genome)
1) beta-D-Glucose 6-phosphate => D-Glucono-1,5-lactone 6-phosphate. Reaction R02736 (zwf), as in step 1 of module M00004.
2) D-Glucono-1,5-lactone 6-phosphate => 6-Phospho-D-gluconate. Reaction R02035 (pgl), as in step 2 of module M00004.
3) 6-Phospho-D-gluconate => 2-Dehydro-3-deoxy-6-phospho-D-gluconate. 6-Phospho-D-gluconate <=> 2-Dehydro-3-deoxy-6-phospho-D-gluconate + H2O (R02036, EC 4.2.1.12). Catalysed by phosphogluconate dehydratase: edd (KIH87_08840).
4) 2-Dehydro-3-deoxy-6-phospho-D-gluconate <=> D-Glyceraldehyde 3-phosphate + Pyruvate (R05605, EC 4.1.2.14). Catalysed by 2-dehydro-3-deoxyphosphogluconate aldolase / (4S)-4-hydroxy-2-oxoglutarate aldolase: KIH87_08850.

Glycine cleavage system (module M00621, complete in this genome)
1) Glycine + Lipoylprotein <=> [Protein]-S8-aminomethyldihydrolipoyllysine + CO2 (R03425, EC 1.4.4.2). Catalysed by glycine cleavage system P protein (glycine dehydrogenase): gcvP (KIH87_13605).
2) [Protein]-S8-aminomethyldihydrolipoyllysine + Tetrahydrofolate <=> Dihydrolipoylprotein + 5,10-Methylenetetrahydrofolate + Ammonia (R04125, EC 2.1.2.10). Catalysed by glycine cleavage system T protein (aminomethyltransferase): gcvT (KIH87_13615).
3) Dihydrolipoylprotein => Lipoylprotein. Dihydrolipoylprotein + NAD+ <=> Lipoylprotein + NADH + H+ (R03815, EC 1.8.1.4). Catalysed by dihydrolipoyl dehydrogenase: lpdA.
4) From the substrate of step 2: Glycine + Tetrahydrofolate => Ammonia + 5,10-Methylenetetrahydrofolate. Glycine + Tetrahydrofolate + NAD+ <=> 5,10-Methylenetetrahydrofolate + Ammonia + CO2 + NADH + H+ (R01221, EC 1.4.1.27). Catalysed by glycine cleavage system P protein (glycine dehydrogenase): gcvP; dihydrolipoyl dehydrogenase: lpdA; glycine cleavage system T protein (aminomethyltransferase): gcvT; glycine cleavage system H protein: gcvH (KIH87_13610).

Serine biosynthesis, glycerate-3P => serine (module M00020, complete in this genome)
1) 3-Phospho-D-glycerate => 3-Phosphonooxypyruvate. 3-Phospho-D-glycerate + NAD+ <=> 3-Phosphonooxypyruvate + NADH + H+ (R01513, EC 1.1.1.95). Catalysed by D-3-phosphoglycerate dehydrogenase / 2-oxoglutarate reductase: serA (KIH87_05670), KIH87_18900.
2) 3-Phosphonooxypyruvate => O-Phospho-L-serine. O-Phospho-L-serine + 2-Oxoglutarate <=> 3-Phosphonooxypyruvate + L-Glutamate (R04173, EC 2.6.1.52). Catalysed by phosphoserine aminotransferase: KIH87_18895.
3) O-Phospho-L-serine => L-Serine. O-Phospho-L-serine + H2O <=> L-Serine + Orthophosphate (R00582, EC 3.1.3.3). Catalysed by phosphoserine phosphatase: serB (KIH87_06935).

Cysteine biosynthesis, serine => cysteine (module M00021, complete in this genome)
1) L-Serine => O-Acetyl-L-serine. L-Serine + Acetyl-CoA <=> O-Acetyl-L-serine + CoA (R00586, EC 2.3.1.30). Catalysed by serine O-acetyltransferase: cysE (KIH87_14330).
2) O-Acetyl-L-serine + Hydrogen sulfide => L-Cysteine. O-Acetyl-L-serine + Hydrogen sulfide <=> L-Cysteine + Acetate (R00897, EC 2.5.1.47). Catalysed by cysteine synthase: cysK (KIH87_07480), KIH87_18800.

Reductive pentose phosphate cycle (Calvin cycle) (module M00165, partly present)
1) CO2 + D-Ribulose 1,5-bisphosphate => 3-Phospho-D-glycerate. Reaction R00024. No gene is listed for this step.
2) 3-Phospho-D-glycerate <=> 3-Phospho-D-glyceroyl phosphate. Reaction R01512 (KIH87_05580), as in step 7 of module M00001.
3) 3-Phospho-D-glyceroyl phosphate <=> D-Glyceraldehyde 3-phosphate. Reaction R01061 (gap, KIH87_08895), as in step 6 of module M00001.
4) D-Glyceraldehyde 3-phosphate <=> Glycerone phosphate. Reaction R01015 (tpiA), as in step 5 of module M00001.
5) D-Glyceraldehyde 3-phosphate + Glycerone phosphate <=> D-Fructose 1,6-bisphosphate. Reaction R01068 (KIH87_05585), as in step 4 of module M00001.
6) D-Fructose 1,6-bisphosphate => D-Fructose 6-phosphate. D-Fructose 1,6-bisphosphate + H2O <=> D-Fructose 6-phosphate + Orthophosphate (R00762, EC 3.1.3.11). Catalysed by fructose-1,6-bisphosphatase I: KIH87_18890.
7) D-Fructose 6-phosphate + D-Glyceraldehyde 3-phosphate <=> D-Erythrose 4-phosphate + D-Xylulose 5-phosphate. Reaction R01067 (KIH87_03960, KIH87_03965, tkt), as in step 8 of module M00004.
8) D-Erythrose 4-phosphate + Glycerone phosphate => Sedoheptulose 1,7-bisphosphate. Sedoheptulose 1,7-bisphosphate <=> Glycerone phosphate + D-Erythrose 4-phosphate (R01829, EC 4.1.2.13). Catalysed by fructose-bisphosphate aldolase, class I: KIH87_05585.
9) From the product of step 7: D-Erythrose 4-phosphate + D-Fructose 6-phosphate <=> Sedoheptulose 7-phosphate + D-Glyceraldehyde 3-phosphate. Reaction R08575 (tal), as in step 7 of module M00004.
10) From the product of step 8: Sedoheptulose 1,7-bisphosphate => Sedoheptulose 7-phosphate. Reaction R01845. No gene is listed for this step.
11) Sedoheptulose 7-phosphate + D-Glyceraldehyde 3-phosphate <=> D-Ribose 5-phosphate + D-Xylulose 5-phosphate. Reaction R01641 (KIH87_03960, KIH87_03965, tkt), as in step 6 of module M00004.
12) D-Ribose 5-phosphate <=> D-Ribulose 5-phosphate. Reaction R01056 (rpiA), as in step 5 of module M00004.
13) From the product of step 11: D-Xylulose 5-phosphate <=> D-Ribulose 5-phosphate. Reaction R01529 (rpe), as in step 4 of module M00004.
14) D-Ribulose 5-phosphate => D-Ribulose 1,5-bisphosphate. ATP + D-Ribulose 5-phosphate <=> ADP + D-Ribulose 1,5-bisphosphate (R01523, EC 2.7.1.19). Catalysed by phosphoribulokinase: KIH87_00650.

Reductive citrate cycle (Arnon-Buchanan cycle) (module M00173, partly present)
1) Acetyl-CoA <=> Pyruvate. Reaction R01196 or R10866. No gene is listed for this step.
2) Pyruvate => Phosphoenolpyruvate. ATP + Pyruvate + H2O <=> AMP + Phosphoenolpyruvate + Orthophosphate (R00199, EC 2.7.9.2). Catalysed by pyruvate, water dikinase: ppsA (KIH87_09090), KIH87_12325.
3) Phosphoenolpyruvate => Oxaloacetate. Orthophosphate + Oxaloacetate <=> H2O + Phosphoenolpyruvate + CO2 (R00345, EC 4.1.1.31). Catalysed by phosphoenolpyruvate carboxylase: ppc (KIH87_01370).
4) Oxaloacetate <=> (S)-Malate. Reaction R00342 (mdh), as in step 10 of module M00009.
5) (S)-Malate <=> Fumarate. Reaction R01082 (KIH87_07695), as in step 9 of module M00009.
6) Fumarate <=> Succinate. Reaction R02164 (sdhA, KIH87_09595, sdhC, sdhD), as in step 8 of module M00009.
7) Succinate <=> Succinyl-CoA. Reaction R00405 (sucD, sucC), as in step 7 of module M00009.
8) Succinyl-CoA <=> 2-Oxoglutarate. Reaction R01197. No gene is listed for this step.
9) 2-Oxoglutarate <=> Isocitrate. Reaction R00267 (KIH87_09140), as in step 3 of module M00009.
10) Isocitrate => cis-Aconitate. Reaction R01900 (acnB), as in step 2 of module M00009.
11) cis-Aconitate => Citrate. Reaction R01325 (acnB), as in step 2 of module M00009.
12) Citrate => (3S)-Citryl-CoA. Reaction R01322. No gene is listed for this step.
13) (3S)-Citryl-CoA => Oxaloacetate + Acetyl-CoA. (3S)-Citryl-CoA <=> Acetyl-CoA + Oxaloacetate (R00354, EC 4.1.3.34). Catalysed by citryl-CoA lyase: KIH87_08020.

Photorespiration (module M00532, partly present)
1) D-Ribulose 1,5-bisphosphate => 2-Phosphoglycolate + 3-Phospho-D-glycerate. Reaction R03140. No gene is listed for this step.
2) 2-Phosphoglycolate => Glycolate. Reaction R01334. No gene is listed for this step.
3) Glycolate + Oxygen => Glyoxylate + Hydrogen peroxide. Reaction R00475. No gene is listed for this step.
4) Hydrogen peroxide => Oxygen. 2 Hydrogen peroxide <=> Oxygen + 2 H2O (R00009, EC 1.11.1.6). Catalysed by catalase: KIH87_11375.
5) From the product of step 3: Glyoxylate + L-Glutamate => 2-Oxoglutarate + Glycine. Glycine + 2-Oxoglutarate <=> Glyoxylate + L-Glutamate (R00372, EC 2.6.1.44). Catalysed by alanine-glyoxylate transaminase / serine-glyoxylate transaminase / serine-pyruvate transaminase: KIH87_06340.
Alternative to step 5: Glyoxylate => Glycine. L-Alanine + Glyoxylate <=> Pyruvate + Glycine (R00369, EC 2.6.1.44). Catalysed by alanine-glyoxylate transaminase / serine-glyoxylate transaminase / serine-pyruvate transaminase: KIH87_06340.
6) Glycine => L-Serine. 5,10-Methylenetetrahydrofolate + Glycine + H2O <=> Tetrahydrofolate + L-Serine (R00945, EC 2.1.2.1). Catalysed by glycine hydroxymethyltransferase: KIH87_12605.
7) L-Serine + Glyoxylate <=> Hydroxypyruvate + Glycine (R00588, EC 2.6.1.45). Catalysed by alanine-glyoxylate transaminase / serine-glyoxylate transaminase / serine-pyruvate transaminase: KIH87_06340.
8) Hydroxypyruvate => D-Glycerate. Reaction R01388 or R01392. No gene is listed for this step.
9) D-Glycerate => 3-Phospho-D-glycerate. ATP + D-Glycerate <=> ADP + 3-Phospho-D-glycerate (R01514, EC 2.7.1.31). Catalysed by D-glycerate 3-kinase: KIH87_02785.
10) From the product of step 7: Glycine => Ammonia. Reaction R01221 (gcvP, lpdA, gcvT, gcvH), as in step 4 of module M00621.

Further reactions
Acetyl-CoA => Malonyl-CoA. ATP + Acetyl-CoA + HCO3- <=> ADP + Orthophosphate + Malonyl-CoA (R00742, EC 6.4.1.2). Catalysed by acetyl-CoA carboxylase, biotin carboxylase subunit: accC (KIH87_16870); acetyl-CoA carboxylase carboxyl transferase subunit alpha: accA (KIH87_05010); acetyl-CoA carboxylase carboxyl transferase subunit beta: KIH87_08600; acetyl-CoA carboxylase biotin carboxyl carrier protein: KIH87_16875.
3-Hydroxypropionyl-CoA => Propenoyl-CoA. 3-Hydroxypropionyl-CoA <=> Propenoyl-CoA + H2O (R03045, EC 4.2.1.17). Catalysed by 3-hydroxyacyl-CoA dehydrogenase / enoyl-CoA hydratase / 3-hydroxybutyryl-CoA epimerase: fadJ (KIH87_07105), KIH87_13440; 3-hydroxyacyl-CoA dehydrogenase / enoyl-CoA hydratase / 3-hydroxybutyryl-CoA epimerase / enoyl-CoA isomerase: fadB (KIH87_01000).
Crotonoyl-CoA <=> (S)-3-Hydroxybutanoyl-CoA. (S)-3-Hydroxybutanoyl-CoA <=> Crotonoyl-CoA + H2O (R03026, EC 4.2.1.17). Catalysed by 3-hydroxyacyl-CoA dehydrogenase / enoyl-CoA hydratase / 3-hydroxybutyryl-CoA epimerase: fadJ, KIH87_13440; 3-hydroxyacyl-CoA dehydrogenase / enoyl-CoA hydratase / 3-hydroxybutyryl-CoA epimerase / enoyl-CoA isomerase: fadB.
(S)-3-Hydroxybutanoyl-CoA <=> Acetoacetyl-CoA. (S)-3-Hydroxybutanoyl-CoA + NAD+ <=> Acetoacetyl-CoA + NADH + H+ (R01975, EC 1.1.1.35). Catalysed by 3-hydroxyacyl-CoA dehydrogenase / enoyl-CoA hydratase / 3-hydroxybutyryl-CoA epimerase: fadJ, KIH87_13440; 3-hydroxyacyl-CoA dehydrogenase / enoyl-CoA hydratase / 3-hydroxybutyryl-CoA epimerase / enoyl-CoA isomerase: fadB; 3-hydroxyacyl-CoA dehydrogenase: KIH87_12040.
Acetoacetyl-CoA <=> Acetyl-CoA. 2 Acetyl-CoA <=> CoA + Acetoacetyl-CoA (R00238, EC 2.3.1.9). Catalysed by acetyl-CoA C-acetyltransferase: KIH87_07940, KIH87_13445.
(S)-Malate <=> Pyruvate. (S)-Malate + NAD+ <=> Pyruvate + CO2 + NADH + H+ (R00214, EC 1.1.1.38). Catalysed by malate dehydrogenase (oxaloacetate-decarboxylating): KIH87_17980.
Acetate => Acetyl-CoA. ATP + Acetate + CoA <=> AMP + Diphosphate + Acetyl-CoA (R00235, EC 6.2.1.1). Catalysed by acetyl-CoA synthetase: acs (KIH87_09555), acs (KIH87_12620).
10-Formyltetrahydrofolate => 5,10-Methenyltetrahydrofolate. 5,10-Methenyltetrahydrofolate + H2O <=> 10-Formyltetrahydrofolate + H+ (R01655, EC 3.5.4.9). Catalysed by methylenetetrahydrofolate dehydrogenase (NADP+) / methenyltetrahydrofolate cyclohydrolase: folD (KIH87_13990).
5,10-Methenyltetrahydrofolate => 5,10-Methylenetetrahydrofolate. 5,10-Methylenetetrahydrofolate + NADP+ <=> 5,10-Methenyltetrahydrofolate + NADPH (R01220, EC 1.5.1.5). Catalysed by methylenetetrahydrofolate dehydrogenase (NADP+) / methenyltetrahydrofolate cyclohydrolase: folD.
5,10-Methylenetetrahydrofolate => 5-Methyltetrahydrofolate. 5-Methyltetrahydrofolate + NAD+ <=> 5,10-Methylenetetrahydrofolate + NADH + H+ (R07168, EC 1.5.1.54). Catalysed by methylenetetrahydrofolate reductase (NADH): metF (KIH87_18640).
3-Oxopropanoate => Acetyl-CoA. 3-Oxopropanoate + CoA + NAD+ <=> Acetyl-CoA + CO2 + NADH + H+ (R00705, EC 1.2.1.18, 1.2.1.27). Catalysed by malonate-semialdehyde dehydrogenase (acetylating) / methylmalonate-semialdehyde dehydrogenase: KIH87_07975, KIH87_18265.
3-Oxopropanoate => Acetyl-CoA. 3-Oxopropanoate + CoA + NADP+ <=> Acetyl-CoA + CO2 + NADPH + H+ (R00706, EC 1.2.1.18). Catalysed by malonate-semialdehyde dehydrogenase (acetylating) / methylmalonate-semialdehyde dehydrogenase: KIH87_07975, KIH87_18265.
(S)-Malate <=> Pyruvate + CO2. (S)-Malate + NADP+ <=> Pyruvate + CO2 + NADPH + H+ (R00216, EC 1.1.1.40). Catalysed by malate dehydrogenase (oxaloacetate-decarboxylating)(NADP+): KIH87_02110.
D-Ribose 5-phosphate <=> 5-Phospho-alpha-D-ribose 1-diphosphate. ATP + D-Ribose 5-phosphate <=> AMP + 5-Phospho-alpha-D-ribose 1-diphosphate (R01049, EC 2.7.6.1). Catalysed by ribose-phosphate pyrophosphokinase: KIH87_07530, KIH87_09775.
Pyruvate => Acetyl-CoA. Pyruvate + CoA + NAD+ <=> Acetyl-CoA + CO2 + NADH + H+ (R00209, EC 1.2.1.104). Catalysed by pyruvate dehydrogenase E1 component: aceE (KIH87_15430); dihydrolipoyl dehydrogenase: lpdA; pyruvate dehydrogenase E2 component (dihydrolipoyllysine-residue acetyltransferase): aceF (KIH87_15425).
Crotonoyl-CoA => Butanoyl-CoA. Butanoyl-CoA + NAD+ <=> Crotonoyl-CoA + NADH + H+ (R01171, EC 1.3.1.44). Catalysed by enoyl-[acyl-carrier protein] reductase / trans-2-enoyl-CoA reductase (NAD+): KIH87_04185.
2-Oxoglutarate => Succinyl-CoA. 2-Oxoglutarate + CoA + NAD+ <=> Succinyl-CoA + CO2 + NADH + H+ (R08549, EC 1.2.1.105). Catalysed by 2-oxoglutarate dehydrogenase E1 component: KIH87_09600; dihydrolipoyl dehydrogenase: lpdA; 2-oxoglutarate dehydrogenase E2 component (dihydrolipoamide succinyltransferase): odhB.
alpha-D-Glucose 6-phosphate <=> beta-D-Fructose 6-phosphate (R02740, EC 5.3.1.9). Catalysed by glucose-6-phosphate isomerase: pgi.
L-Serine => Ammonia + Pyruvate. L-Serine <=> Pyruvate + Ammonia (R00220, EC 4.3.1.17, 4.3.1.19). Catalysed by L-serine dehydratase: KIH87_07680; threonine dehydratase: ilvA (KIH87_00815), KIH87_04290.
Formaldehyde => Formate. S-Formylglutathione + H2O <=> Formate + Glutathione (R00527, EC 3.1.2.12). Catalysed by S-formylglutathione hydrolase: fghA (KIH87_12630).
Formaldehyde => Formate. S-(Hydroxymethyl)glutathione + NAD+ <=> S-Formylglutathione + NADH + H+ (R06983, EC 1.1.1.284). Catalysed by S-(hydroxymethyl)glutathione dehydrogenase / alcohol dehydrogenase: KIH87_12635.

Modules complete in this genome
Serine biosynthesis, glycerate-3P => serine (M00020)
Cysteine biosynthesis, serine => cysteine (M00021)
Citrate cycle, first carbon oxidation, oxaloacetate => 2-oxoglutarate (M00010)
Citrate cycle, second carbon oxidation, 2-oxoglutarate => oxaloacetate (M00011)
Glyoxylate cycle (M00012)
Glycolysis, core module involving three-carbon compounds (M00002)
Pentose phosphate pathway (Pentose phosphate cycle) (M00004)
PRPP biosynthesis, ribose-5P => PRPP (M00005)
Pentose phosphate pathway, oxidative phase, glucose-6P => ribulose-5P (M00006)
Glycolysis (Embden-Meyerhof pathway), glucose => pyruvate (M00001)
Pentose phosphate pathway, non-oxidative phase, fructose-6P => ribose-5P (M00007)
Entner-Doudoroff pathway, glucose-6P => glyceraldehyde-3P + pyruvate (M00008)
Citrate cycle (TCA cycle, Krebs cycle) (M00009)
Glycine cleavage system (M00621)
CAM (Crassulacean acid metabolism), dark (M00168)
Pyruvate oxidation, pyruvate => acetyl-CoA (M00307)
Methylcitrate cycle (M00982)
